Drug metabolism - cytochrome P450 in Gardnerella vaginalis
Subsystem of 2702.194 (emmamglass/Gardnerella_Pangenome), a genome-scale metabolic model of Gardnerella vaginalis. It holds 4 reactions and 2 genes.
The model file names no subsystems; reactions are grouped by the subsystem or pathway that their identifiers have in BiGG, VMH, KEGG or MetaCyc, so a group may be only a fragment of its pathway.
Identifiers like gvg:HMPREF0421_20841 are KEGG genes, often of other species, which seem to stand in for this genome's matching genes.

reaction | equation | compartment | EC | gene rule | PMID
2-phenyl-1,3-propanediol monocarbamate:NAD+ oxidoreductase | 2-Phenyl-1,3-propanediol monocarbamate + NAD <-> 3-Carbamoyl-2-phenylpropionaldehyde + NADH + H+ | cytosol | 1.1.1.1 | gvg:HMPREF0421_20841 | -
4-hydroxy-5-phenyltetrahydro-1,3-oxazin-2-one:NAD+ oxidoreductase | 4-Hydroxy-5-phenyltetrahydro-1,3-oxazin-2-one + NAD -> 5-Phenyl-1,3-oxazinane-2,4-dione + NADH + H+ | cytosol | 1.1.1.1 | gvg:HMPREF0421_20841 | -
alcophosphamide:NAD+ oxidoreductase | Aldophosphamide + NADH + H+ <-> Alcophosphamide + NAD | cytosol | 1.1.1.1 | gvg:HMPREF0421_20841 | -
4-Glutathionyl Cyclophosphamide Hydrolase | GSH + Aldophosphamide <-> 4-Glutathionyl cyclophosphamide + H2O | cytosol | 2.5.1.18 | abs:AZOBR_p1130155 | -

Genes: gvg:HMPREF0421_20841, abs:AZOBR_p1130155